Cardiolipin Biosynthesis CL(16:0/18:0/22:0/25:0) (SMP0206039)

Organism: Homo sapiens
Category: Metabolite Pathway / Metabolic

Summary
Cardiolipin (CL) is an important component of the inner mitochondrial membrane where it constitutes about 20% of the total lipid composition. It is essential for the optimal function of numerous enzymes that are involved in mitochondrial energy metabolism (Wikipedia). Cardiolipin biosynthesis occurs mainly in the mitochondria, but there also exists an alternative synthesis route for CDP-diacylglycerol that takes place in the endoplasmic reticulum. This second route may supplement this pathway. All membrane-localized enzymes are coloured dark green in the image. First, dihydroxyacetone phosphate (or glycerone phosphate) from glycolysis is used by the cytosolic enzyme glycerol-3-phosphate dehydrogenase [NAD(+)] to synthesize sn-glycerol 3-phosphate. Second, the mitochondrial outer membrane enzyme glycerol-3-phosphate acyltransferase esterifies an acyl-group to the sn-1 position of sn-glycerol 3-phosphate to form 1-acyl-sn-glycerol 3-phosphate (lysophosphatidic acid or LPA). Third, the enzyme 1-acyl-sn-glycerol-3-phosphate acyltransferase converts LPA into phosphatidic acid (PA or 1,2-diacyl-sn-glycerol 3-phosphate) by esterifying an acyl-group to the sn-2 position of the glycerol backbone. PA is then transferred to the inner mitochondrial membrane to continue cardiolipin synthesis. Fourth, magnesium-dependent phosphatidate cytidylyltransferase catalyzes the conversion of PA into CDP-diacylglycerol. Fifth, CDP-diacylglycerol--glycerol-3-phosphate 3-phosphatidyltransferase synthesizes phosphatidylglycerophosphate (PGP). Sixth, phosphatidylglycerophosphatase and protein-tyrosine phosphatase dephosphorylates PGP to form phosphatidylglycerol (PG). Last, cardiolipin synthase catalyzes the synthesis of cardiolipin by transferring a phosphatidyl group from a second CDP-diacylglycerol to PG. It requires a divalent metal cation cofactor.

Proteins
Glycerol-3-phosphate dehydrogenase [NAD(+)], cytoplasmic (GPD1, P21695); 1-Acyl-sn-glycerol-3-phosphate acyltransferase epsilon (AGPAT5, Q9NUQ2); Phosphatidate cytidylyltransferase 2 (CDS2, O95674); CDP-diacylglycerol--glycerol-3-phosphate 3-phosphatidyltransferase, mitochondrial (PGS1, Q32NB8); Phosphatidylglycerophosphatase and protein-tyrosine phosphatase 1 (PTPMT1, Q8WUK0); Cardiolipin synthase (CRLS1, Q9UJA2); Glycerol-3-phosphate acyltransferase

Genes in the diagram
GPAM

Metabolites
CDP-DG(16:0/18:0); CDP-DG(22:0/25:0); Coenzyme A; Cytidine monophosphate; Cytidine triphosphate; Dihydroxyacetone phosphate; Glycerol 3-phosphate; Hydrogen Ion; LysoPA(16:0/0:0); NAD; NADH; PA(16:0/18:0); PG(16:0/16:0); PGP(16:0/18:0); Phosphate; Pyrophosphate; Stearoyl-CoA; Water

Reactions among these elements
1. Dihydroxyacetone phosphate + NADH => Glycerol 3-phosphate + NAD; enzyme: Glycerol-3-phosphate dehydrogenase [NAD(+)], cytoplasmic (GPD1)
2. LysoPA(16:0/0:0) + Stearoyl-CoA => PA(16:0/18:0) + Coenzyme A; enzyme: 1-Acyl-sn-glycerol-3-phosphate acyltransferase epsilon (AGPAT5)
3. Cytidine triphosphate + PA(16:0/18:0) => Pyrophosphate + CDP-DG(16:0/18:0); enzyme: Phosphatidate cytidylyltransferase 2 (CDS2)
4. CDP-DG(16:0/18:0) + Glycerol 3-phosphate => PGP(16:0/18:0) + Cytidine monophosphate; enzyme: CDP-diacylglycerol--glycerol-3-phosphate 3-phosphatidyltransferase, mitochondrial (PGS1)

References
PMID 16678169, PMID 21173190, PMID 22409430, PMID 16460752, PMID 24549054, PMID 7772607, PMID 14702039, PMID 17974005